One subsystem of blankName (saracardoso/Metabolic_Models), a genome-scale metabolic model of Homo sapiens: 4034 reactions and 586 genes (part 6 of 20).

reaction | equation | compartment | EC | gene rule | PMID
MAR05736 | isoleucine [cytosol] + leucine [extracellular] + Na+ [extracellular] → isoleucine [extracellular] + leucine [cytosol] + Na+ [cytosol] | several | - | SLC7A6 | 14770309, 14770310
MAR05822 | isoleucine [extracellular] + Na+ [extracellular] + proline [cytosol] → isoleucine [cytosol] + Na+ [cytosol] + proline [extracellular] | several | - | SLC7A6 | 14770309, 14770310
MAR05751 | isoleucine [cytosol] + Na+ [extracellular] + proline [extracellular] → isoleucine [extracellular] + Na+ [cytosol] + proline [cytosol] | several | - | SLC7A6 | 14770309, 14770310
MAR05824 | isoleucine [extracellular] + Na+ [extracellular] + valine [cytosol] → isoleucine [cytosol] + Na+ [cytosol] + valine [extracellular] | several | - | SLC7A6 | 14770309, 14770310
MAR05781 | isoleucine [cytosol] + Na+ [extracellular] + valine [extracellular] → isoleucine [extracellular] + Na+ [cytosol] + valine [cytosol] | several | - | SLC7A6 | 14770309, 14770310
MAR05825 | isoleucine [extracellular] + Na+ [extracellular] + threonine [cytosol] → isoleucine [cytosol] + Na+ [cytosol] + threonine [extracellular] | several | - | SLC7A6 | 14770309, 14770310
MAR05796 | isoleucine [cytosol] + Na+ [extracellular] + threonine [extracellular] → isoleucine [extracellular] + Na+ [cytosol] + threonine [cytosol] | several | - | SLC7A6 | 14770309, 14770310
MAR05902 | isoleucine [extracellular] + lysine [cytosol] + Na+ [extracellular] → isoleucine [cytosol] + lysine [extracellular] + Na+ [cytosol] | several | - | SLC7A6 | 14770309, 14770310
MAR05922 | isoleucine [cytosol] + lysine [extracellular] → isoleucine [extracellular] + lysine [cytosol] | several | - | SLC7A9 and SLC7A6 and SLC3A1 | 14770309, 14770310
MAR05904 | isoleucine [extracellular] + Na+ [extracellular] + ornithine [cytosol] → isoleucine [cytosol] + Na+ [cytosol] + ornithine [extracellular] | several | - | SLC7A6 | 14770309, 14770310
MAR05954 | isoleucine [cytosol] + ornithine [extracellular] → isoleucine [extracellular] + ornithine [cytosol] | several | - | SLC7A9 and SLC7A6 and SLC3A1 | 14770309, 14770310
MAR09594 | chloride [extracellular] + isoleucine [extracellular] + 2 Na+ [extracellular] → chloride [cytosol] + isoleucine [cytosol] + 2 Na+ [cytosol] | several | - | SLC6A9 or SLC6A14 | - Closed in the default model.
MAR05107 | isoleucine [cytosol] + H+ [inner mitochondria] → H+ [mitochondria] + isoleucine [mitochondria] | several | - | - | - Closed in the default model.
Transport of Isoleucine, Mitochondrial | isoleucine [cytosol] ⇌ isoleucine [mitochondria] | several | 1.1.1.42 | - | 11004451
Iso-Leucine Transport by B0At3 | chloride [extracellular] + isoleucine [extracellular] + Na+ [extracellular] → chloride [cytosol] + isoleucine [cytosol] + Na+ [cytosol] | several | - | CLTRN and SLC6A18 | - Closed in the default model.
MAR05854 | Na+ [extracellular] + ornithine [cytosol] + tryptophan [extracellular] → Na+ [cytosol] + ornithine [extracellular] + tryptophan [cytosol] | several | - | SLC7A6 | 14770309, 14770310
MAR05942 | ornithine [extracellular] + serine [cytosol] → ornithine [cytosol] + serine [extracellular] | several | - | SLC7A9 and SLC7A6 and SLC3A1 | 14770309, 14770310
MAR05859 | Na+ [extracellular] + ornithine [cytosol] + phenylalanine [extracellular] → Na+ [cytosol] + ornithine [extracellular] + phenylalanine [cytosol] | several | - | SLC7A6 | 14770309, 14770310
MAR05943 | methionine [cytosol] + ornithine [extracellular] → methionine [extracellular] + ornithine [cytosol] | several | - | SLC7A9 and SLC7A6 and SLC3A1 | 14770309, 14770310
MAR05650 | methionine [extracellular] + Na+ [extracellular] + serine [cytosol] → methionine [cytosol] + Na+ [cytosol] + serine [extracellular] | several | - | SLC7A6 or SLC7A5 | 14770309, 14770310
MAR05635 | methionine [cytosol] + Na+ [extracellular] + serine [extracellular] → methionine [extracellular] + Na+ [cytosol] + serine [cytosol] | several | - | SLC7A6 or SLC7A5 | 14770309, 14770310
MAR05651 | methionine [extracellular] + Na+ [extracellular] + tryptophan [cytosol] → methionine [cytosol] + Na+ [cytosol] + tryptophan [extracellular] | several | - | SLC7A6 or SLC7A5 | 14770309, 14770310
MAR05666 | methionine [cytosol] + Na+ [extracellular] + tryptophan [extracellular] → methionine [extracellular] + Na+ [cytosol] + tryptophan [cytosol] | several | - | SLC7A6 or SLC7A5 | 14770309, 14770310
MAR05652 | methionine [extracellular] + Na+ [extracellular] + phenylalanine [cytosol] → methionine [cytosol] + Na+ [cytosol] + phenylalanine [extracellular] | several | - | SLC7A6 or SLC7A5 | 14770309, 14770310
MAR05681 | methionine [cytosol] + Na+ [extracellular] + phenylalanine [extracellular] → methionine [extracellular] + Na+ [cytosol] + phenylalanine [cytosol] | several | - | SLC7A6 | 14770309, 14770310
MAR05653 | methionine [extracellular] + Na+ [extracellular] + tyrosine [cytosol] → methionine [cytosol] + Na+ [cytosol] + tyrosine [extracellular] | several | - | SLC7A6 or SLC7A5 | 14770309, 14770310
MAR05696 | methionine [cytosol] + Na+ [extracellular] + tyrosine [extracellular] → methionine [extracellular] + Na+ [cytosol] + tyrosine [cytosol] | several | - | SLC7A6 | 14770309, 14770310
MAR05655 | leucine [cytosol] + methionine [extracellular] + Na+ [extracellular] → leucine [extracellular] + methionine [cytosol] + Na+ [cytosol] | several | - | SLC7A6 or SLC7A5 | 14770309, 14770310
MAR05725 | leucine [extracellular] + Na+ [extracellular] + serine [cytosol] → leucine [cytosol] + Na+ [cytosol] + serine [extracellular] | several | - | SLC7A6 | 14770309, 14770310
MAR05640 | leucine [cytosol] + Na+ [extracellular] + serine [extracellular] → leucine [extracellular] + Na+ [cytosol] + serine [cytosol] | several | - | SLC7A6 or SLC7A5 | 14770309, 14770310
MAR05726 | leucine [extracellular] + methionine [cytosol] + Na+ [extracellular] → leucine [cytosol] + methionine [extracellular] + Na+ [cytosol] | several | - | SLC7A6 | 14770309, 14770310
MAR05670 | leucine [cytosol] + Na+ [extracellular] + tryptophan [extracellular] → leucine [extracellular] + Na+ [cytosol] + tryptophan [cytosol] | several | - | SLC7A6 or SLC7A5 | 14770309, 14770310
MAR05727 | leucine [extracellular] + Na+ [extracellular] + tryptophan [cytosol] → leucine [cytosol] + Na+ [cytosol] + tryptophan [extracellular] | several | - | SLC7A6 | 14770309, 14770310
MAR05685 | leucine [cytosol] + Na+ [extracellular] + phenylalanine [extracellular] → leucine [extracellular] + Na+ [cytosol] + phenylalanine [cytosol] | several | - | SLC7A6 | 14770309, 14770310
MAR05728 | leucine [extracellular] + Na+ [extracellular] + phenylalanine [cytosol] → leucine [cytosol] + Na+ [cytosol] + phenylalanine [extracellular] | several | - | SLC7A6 | 14770309, 14770310
MAR05700 | leucine [cytosol] + Na+ [extracellular] + tyrosine [extracellular] → leucine [extracellular] + Na+ [cytosol] + tyrosine [cytosol] | several | - | SLC7A6 | 14770309, 14770310
MAR05729 | leucine [extracellular] + Na+ [extracellular] + tyrosine [cytosol] → leucine [cytosol] + Na+ [cytosol] + tyrosine [extracellular] | several | - | SLC7A6 | 14770309, 14770310
MAR05746 | leucine [cytosol] + Na+ [extracellular] + proline [extracellular] → leucine [extracellular] + Na+ [cytosol] + proline [cytosol] | several | - | SLC7A6 | 14770309, 14770310
MAR05731 | leucine [extracellular] + Na+ [extracellular] + proline [cytosol] → leucine [cytosol] + Na+ [cytosol] + proline [extracellular] | several | - | SLC7A6 | 14770309, 14770310
MAR05776 | leucine [cytosol] + Na+ [extracellular] + valine [extracellular] → leucine [extracellular] + Na+ [cytosol] + valine [cytosol] | several | - | SLC7A6 | 14770309, 14770310
MAR05733 | leucine [extracellular] + Na+ [extracellular] + valine [cytosol] → leucine [cytosol] + Na+ [cytosol] + valine [extracellular] | several | - | SLC7A6 | 14770309, 14770310
MAR05791 | leucine [cytosol] + Na+ [extracellular] + threonine [extracellular] → leucine [extracellular] + Na+ [cytosol] + threonine [cytosol] | several | - | SLC7A6 | 14770309, 14770310
MAR05734 | leucine [extracellular] + Na+ [extracellular] + threonine [cytosol] → leucine [cytosol] + Na+ [cytosol] + threonine [extracellular] | several | - | SLC7A6 | 14770309, 14770310
MAR05916 | leucine [cytosol] + lysine [extracellular] → leucine [extracellular] + lysine [cytosol] | several | - | SLC7A9 and SLC7A6 and SLC3A1 | 14770309, 14770310
MAR05874 | leucine [extracellular] + Na+ [extracellular] + ornithine [cytosol] → leucine [cytosol] + Na+ [cytosol] + ornithine [extracellular] | several | - | SLC7A6 | 14770309, 14770310
MAR05948 | leucine [cytosol] + ornithine [extracellular] → leucine [extracellular] + ornithine [cytosol] | several | - | SLC7A9 and SLC7A6 and SLC3A1 | 14770309, 14770310
MAR09595 | chloride [extracellular] + leucine [extracellular] + 2 Na+ [extracellular] → chloride [cytosol] + leucine [cytosol] + 2 Na+ [cytosol] | several | - | SLC6A9 or SLC6A14 | - Closed in the default model.
MAR05109 | leucine [cytosol] + H+ [inner mitochondria] → H+ [mitochondria] + leucine [mitochondria] | several | - | - | - Closed in the default model.
Transport of L-Leucine, Mitochondrial | leucine [cytosol] ⇌ leucine [mitochondria] | several | 1.1.1.28 | - | 11004451
Transport of 3, 4-Dihydroxy-L-Phenylalanine by Lat1 in Association with 4F2Hc, Across the Apical Surface of the Membranes | L-dopa [extracellular] + leucine [cytosol] → L-dopa [cytosol] + leucine [extracellular] | several | - | SLC7A5 and SLC3A2 | 19035290, 12634921, 11901210
MAR08081 | L-dopa [cytosol] ⇌ L-dopa [extracellular] | several | - | SLC16A10 | -
Transport of L-Kynurenine | leucine [cytosol] + kynurenine [extracellular] ⇌ kynurenine [cytosol] + leucine [extracellular] | several | 5.1.3.1 | SLC43A1 | -
Transport of L-Kynurenine | kynurenine [extracellular] ⇌ kynurenine [cytosol] | several | - | SLC43A1 or SLC43A2 | -
Leucine Transport by B0At3 | chloride [extracellular] + leucine [extracellular] + Na+ [extracellular] → chloride [cytosol] + leucine [cytosol] + Na+ [cytosol] | several | - | CLTRN and SLC6A18 | - Closed in the default model.
Transport of L-Cystine in Exchange of L-Leucine by B0, +At Transporter | cystine [extracellular] + leucine [cytosol] → cystine [cytosol] + leucine [extracellular] | several | - | SLC7A9 and SLC3A1 | 10958334, 19184091, 18195088, 11546643 Closed in the default model.
Transport of 3-O-Methyldopa | leucine [cytosol] + 3-O-methyldopa [extracellular] ⇌ 3-O-methyldopa [cytosol] + leucine [extracellular] | several | - | - | 2095572
Transport of 3-Methoxy-Tyrosine into Mitochondrial | 3-O-methyldopa [cytosol] → 3-O-methyldopa [mitochondria] | several | - | - | - Closed in the default model.
Hydrolysis of Leucylleucine | H2O + Leucylleucine ⇌ 2 leucine | cytosol | - | LAP3 | 1908238, 1931152
Transport of Methyl-Histidine by System L Transport (Lat1) | leucine [cytosol] + 3-Methylhistidine [extracellular] → leucine [extracellular] + 3-Methylhistidine [cytosol] | several | 3.1.1.4 | - | 2506342 Closed in the default model.
Transport of Methyl-Histidine by System N Transport | Na+ [cytosol] + 3-Methylhistidine [cytosol] ⇌ Na+ [extracellular] + 3-Methylhistidine [extracellular] | several | 3.1.1.4 | - | 2506342
Transport of Methyl-Histidine by System L Transport (Lat2) | phenylalanine [cytosol] + 3-Methylhistidine [extracellular] → phenylalanine [extracellular] + 3-Methylhistidine [cytosol] | several | 3.1.1.4 | - | 2506342 Closed in the default model.
MAR05319 | Na+ [extracellular] + phenylalanine [extracellular] → Na+ [cytosol] + phenylalanine [cytosol] | several | - | SLC7A2 or SLC38A1 or SLC38A2 or SLC38A4 or SLC7A1 or SLC7A3 or SLC6A19 or SLC6A14 | - Closed in the default model.
MAR05082 | phenylalanine [cytosol] → phenylalanine [extracellular] | several | - | (SLC7A8 and SLC3A2) or SLC7A2 or SLC7A5 or SLC16A10 or SLC36A1 or SLC7A1 or SLC43A1 or SLC7A7 or SLC7A3 or SLC43A2 | 12930836, 16288981, 911815, 10049700, 10574970, 11389679, 11557028, 11564694, 12824232, 14574404 Closed in the default model.
MAR05502 | phenylalanine [cytosol] + serine [extracellular] ⇌ phenylalanine [extracellular] + serine [cytosol] | several | - | SLC7A5 | 14770309, 14770310
MAR05523 | phenylalanine [cytosol] + tryptophan [extracellular] ⇌ phenylalanine [extracellular] + tryptophan [cytosol] | several | - | SLC7A5 | 14770309, 14770310
MAR05533 | phenylalanine [cytosol] + tyrosine [extracellular] ⇌ phenylalanine [extracellular] + tyrosine [cytosol] | several | - | SLC7A5 or ABCA1 | 14770309, 14770310
MAR05536 | phenylalanine [cytosol] + proline [extracellular] ⇌ phenylalanine [extracellular] + proline [cytosol] | several | - | SLC7A5 or ABCA1 | 14770309, 14770310
MAR05538 | phenylalanine [cytosol] + valine [extracellular] ⇌ phenylalanine [extracellular] + valine [cytosol] | several | - | SLC7A5 or ABCA1 | 14770309, 14770310
MAR05539 | phenylalanine [cytosol] + threonine [extracellular] ⇌ phenylalanine [extracellular] + threonine [cytosol] | several | - | SLC7A5 or ABCA1 | 14770309, 14770310
MAR05680 | Na+ [extracellular] + phenylalanine [extracellular] + serine [cytosol] → Na+ [cytosol] + phenylalanine [cytosol] + serine [extracellular] | several | - | SLC7A6 | 14770309, 14770310
MAR05637 | Na+ [extracellular] + phenylalanine [cytosol] + serine [extracellular] → Na+ [cytosol] + phenylalanine [extracellular] + serine [cytosol] | several | - | SLC7A6 or SLC7A5 | 14770309, 14770310
MAR05682 | Na+ [extracellular] + phenylalanine [extracellular] + tryptophan [cytosol] → Na+ [cytosol] + phenylalanine [cytosol] + tryptophan [extracellular] | several | - | SLC7A6 | 14770309, 14770310
MAR05667 | Na+ [extracellular] + phenylalanine [cytosol] + tryptophan [extracellular] → Na+ [cytosol] + phenylalanine [extracellular] + tryptophan [cytosol] | several | - | SLC7A6 or SLC7A5 | 14770309, 14770310
MAR05683 | Na+ [extracellular] + phenylalanine [extracellular] + tyrosine [cytosol] → Na+ [cytosol] + phenylalanine [cytosol] + tyrosine [extracellular] | several | - | SLC7A6 | 14770309, 14770310
MAR05698 | Na+ [extracellular] + phenylalanine [cytosol] + tyrosine [extracellular] → Na+ [cytosol] + phenylalanine [extracellular] + tyrosine [cytosol] | several | - | SLC7A6 | 14770309, 14770310
MAR05686 | Na+ [extracellular] + phenylalanine [extracellular] + proline [cytosol] → Na+ [cytosol] + phenylalanine [cytosol] + proline [extracellular] | several | - | SLC7A6 | 14770309, 14770310
MAR05743 | Na+ [extracellular] + phenylalanine [cytosol] + proline [extracellular] → Na+ [cytosol] + phenylalanine [extracellular] + proline [cytosol] | several | - | SLC7A6 | 14770309, 14770310
MAR05688 | Na+ [extracellular] + phenylalanine [extracellular] + valine [cytosol] → Na+ [cytosol] + phenylalanine [cytosol] + valine [extracellular] | several | - | SLC7A6 | 14770309, 14770310
MAR05773 | Na+ [extracellular] + phenylalanine [cytosol] + valine [extracellular] → Na+ [cytosol] + phenylalanine [extracellular] + valine [cytosol] | several | - | SLC7A6 | 14770309, 14770310
MAR05689 | Na+ [extracellular] + phenylalanine [extracellular] + threonine [cytosol] → Na+ [cytosol] + phenylalanine [cytosol] + threonine [extracellular] | several | - | SLC7A6 | 14770309, 14770310
MAR05788 | Na+ [extracellular] + phenylalanine [cytosol] + threonine [extracellular] → Na+ [cytosol] + phenylalanine [extracellular] + threonine [cytosol] | several | - | SLC7A6 | 14770309, 14770310
Transport of L-Phenylalanine by Atb0 Transporter | chloride [extracellular] + 2 Na+ [extracellular] + phenylalanine [extracellular] → chloride [cytosol] + 2 Na+ [cytosol] + phenylalanine [cytosol] | several | - | SLC6A14 | 18195088 Closed in the default model.
MAR05945 | ornithine [extracellular] + phenylalanine [cytosol] → ornithine [cytosol] + phenylalanine [extracellular] | several | - | SLC7A9 and SLC7A6 and SLC3A1 | 14770309, 14770310
MAR05864 | Na+ [extracellular] + ornithine [cytosol] + tyrosine [extracellular] → Na+ [cytosol] + ornithine [extracellular] + tyrosine [cytosol] | several | - | SLC7A6 | 14770309, 14770310
MAR05944 | ornithine [extracellular] + tryptophan [cytosol] → ornithine [cytosol] + tryptophan [extracellular] | several | - | SLC7A9 and SLC7A6 and SLC3A1 | 14770309, 14770310
MAR05879 | Na+ [extracellular] + ornithine [cytosol] + proline [extracellular] → Na+ [cytosol] + ornithine [extracellular] + proline [cytosol] | several | - | SLC7A6 | 14770309, 14770310
MAR05946 | ornithine [extracellular] + tyrosine [cytosol] → ornithine [cytosol] + tyrosine [extracellular] | several | - | SLC7A9 and SLC7A6 and SLC3A1 | 14770309, 14770310
MAR05889 | Na+ [extracellular] + ornithine [cytosol] + valine [extracellular] → Na+ [cytosol] + ornithine [extracellular] + valine [cytosol] | several | - | SLC7A6 | 14770309, 14770310
MAR05949 | ornithine [extracellular] + proline [cytosol] → ornithine [cytosol] + proline [extracellular] | several | - | SLC7A9 and SLC7A6 and SLC3A1 | 14770309, 14770310
MAR05894 | Na+ [extracellular] + ornithine [cytosol] + threonine [extracellular] → Na+ [cytosol] + ornithine [extracellular] + threonine [cytosol] | several | - | SLC7A6 | 14770309, 14770310
MAR05951 | ornithine [extracellular] + valine [cytosol] → ornithine [cytosol] + valine [extracellular] | several | - | SLC7A9 and SLC7A6 and SLC3A1 | 14770309, 14770310
MAR06301 | lysine [mitochondria] + ornithine [cytosol] + H+ [inner mitochondria] → H+ [mitochondria] + lysine [cytosol] + ornithine [mitochondria] | several | - | SLC25A15 or SLC25A2 | 14598172 Closed in the default model.
MAR05877 | lysine [cytosol] + Na+ [extracellular] + proline [extracellular] → lysine [extracellular] + Na+ [cytosol] + proline [cytosol] | several | - | SLC7A6 | 14770309, 14770310
MAR05917 | lysine [extracellular] + proline [cytosol] → lysine [cytosol] + proline [extracellular] | several | - | SLC7A9 and SLC7A6 and SLC3A1 | 14770309, 14770310
MAR05887 | lysine [cytosol] + Na+ [extracellular] + valine [extracellular] → lysine [extracellular] + Na+ [cytosol] + valine [cytosol] | several | - | SLC7A6 | 14770309, 14770310
MAR05919 | lysine [extracellular] + valine [cytosol] → lysine [cytosol] + valine [extracellular] | several | - | SLC7A9 and SLC7A6 and SLC3A1 | 14770309, 14770310
MAR05892 | lysine [cytosol] + Na+ [extracellular] + threonine [extracellular] → lysine [extracellular] + Na+ [cytosol] + threonine [cytosol] | several | - | SLC7A6 | 14770309, 14770310
MAR05920 | lysine [extracellular] + threonine [cytosol] → lysine [cytosol] + threonine [extracellular] | several | - | SLC7A9 and SLC7A6 and SLC3A1 | 14770309, 14770310
MAR06302 | lysine [cytosol] + ornithine [mitochondria] + H+ [inner mitochondria] → H+ [mitochondria] + lysine [mitochondria] + ornithine [cytosol] | several | - | SLC25A15 or SLC25A2 | 14598172 Closed in the default model.
MAR06321 | H+ [cytosol] + lysine [mitochondria] → H+ [mitochondria] + lysine [cytosol] | several | - | SLC25A15 or SLC25A2 | 14598172, 8132483 Closed in the default model.
MAR08016 | lysine [cytosol] → lysine [peroxisome] | several | - | - | -
MAR08918 | lysine [cytosol] ⇌ lysine [nucleus] | several | - | - | -
MAR05091 | threonine [extracellular] → threonine [cytosol] | several | - | (SLC7A8 and SLC3A2) or SLC7A2 or SLC7A5 or SLC36A1 or SLC7A10 or SLC7A1 or SLC43A1 or SLC7A7 or SLC7A3 or SLC43A2 | 12930836, 16288981, 911815, 10049700, 10574970, 11389679, 11557028, 11564694, 12824232, 14574404 Closed in the default model.
MAR05509 | serine [cytosol] + threonine [extracellular] ⇌ serine [extracellular] + threonine [cytosol] | several | - | SLC7A5 | 14770309, 14770310
MAR05079 | serine [extracellular] → serine [cytosol] | several | - | (SLC7A8 and SLC3A2) or SLC7A2 or SLC7A5 or SLC36A1 or SLC7A10 or SLC7A1 or SLC43A1 or SLC7A7 or SLC7A3 or SLC43A2 | 12930836, 16288981, 911815, 10049700, 10574970, 11389679, 11557028, 11564694, 12824232, 14574404 Closed in the default model.
MAR05501 | serine [cytosol] + tryptophan [extracellular] ⇌ serine [extracellular] + tryptophan [cytosol] | several | - | SLC7A5 | 14770309, 14770310
MAR05503 | serine [cytosol] + tyrosine [extracellular] ⇌ serine [extracellular] + tyrosine [cytosol] | several | - | SLC7A5 | 14770309, 14770310
MAR05506 | proline [cytosol] + serine [extracellular] ⇌ proline [extracellular] + serine [cytosol] | several | - | SLC7A5 | 14770309, 14770310
MAR05322 | Na+ [extracellular] + proline [extracellular] → Na+ [cytosol] + proline [cytosol] | several | - | SLC6A7 or SLC6A15 or SLC38A1 or SLC38A2 or SLC38A4 or SLC6A20 | 12845534, 10823827, 11452978, 15632147 Closed in the default model.
MAR05087 | proline [cytosol] → proline [extracellular] | several | - | SLC7A2 or SLC7A8 or SLC7A5 or SLC36A1 or SLC7A1 or SLC43A1 or SLC7A7 or SLC7A3 or SLC43A2 | 12930836, 16288981, 911815, 10049700, 10574970, 11389679, 11557028, 11564694, 12824232, 14574404 Closed in the default model.
MAR05527 | proline [cytosol] + tryptophan [extracellular] ⇌ proline [extracellular] + tryptophan [cytosol] | several | - | SLC7A5 or ABCA1 | 14770309, 14770310
MAR05544 | proline [cytosol] + tyrosine [extracellular] ⇌ proline [extracellular] + tyrosine [cytosol] | several | - | SLC7A5 | 14770309, 14770310
MAR05564 | proline [cytosol] + valine [extracellular] ⇌ proline [extracellular] + valine [cytosol] | several | - | SLC7A5 | 14770309, 14770310
MAR05565 | proline [cytosol] + threonine [extracellular] ⇌ proline [extracellular] + threonine [cytosol] | several | - | SLC7A5 | 14770309, 14770310
MAR05740 | Na+ [extracellular] + proline [extracellular] + serine [cytosol] → Na+ [cytosol] + proline [cytosol] + serine [extracellular] | several | - | SLC7A6 | 14770309, 14770310
MAR05641 | Na+ [extracellular] + proline [cytosol] + serine [extracellular] → Na+ [cytosol] + proline [extracellular] + serine [cytosol] | several | - | SLC7A6 or SLC7A5 | 14770309, 14770310
MAR05741 | methionine [cytosol] + Na+ [extracellular] + proline [extracellular] → methionine [extracellular] + Na+ [cytosol] + proline [cytosol] | several | - | SLC7A6 | 14770309, 14770310
MAR05656 | methionine [extracellular] + Na+ [extracellular] + proline [cytosol] → methionine [cytosol] + Na+ [cytosol] + proline [extracellular] | several | - | SLC7A6 or SLC7A5 | 14770309, 14770310
MAR05771 | methionine [cytosol] + Na+ [extracellular] + valine [extracellular] → methionine [extracellular] + Na+ [cytosol] + valine [cytosol] | several | - | SLC7A6 | 14770309, 14770310
MAR05658 | methionine [extracellular] + Na+ [extracellular] + valine [cytosol] → methionine [cytosol] + Na+ [cytosol] + valine [extracellular] | several | - | SLC7A6 or SLC7A5 | 14770309, 14770310
MAR05786 | methionine [cytosol] + Na+ [extracellular] + threonine [extracellular] → methionine [extracellular] + Na+ [cytosol] + threonine [cytosol] | several | - | SLC7A6 | 14770309, 14770310
MAR05659 | methionine [extracellular] + Na+ [extracellular] + threonine [cytosol] → methionine [cytosol] + Na+ [cytosol] + threonine [extracellular] | several | - | SLC7A6 or SLC7A5 | 14770309, 14770310
MAR05112 | methionine [cytosol] → methionine [mitochondria] | several | - | - | 911815, 12930836, 16288981 Closed in the default model.
MAR05326 | Na+ [extracellular] + threonine [extracellular] → Na+ [cytosol] + threonine [cytosol] | several | - | SLC6A15 or SLC38A1 or SLC38A2 or SLC38A4 or SLC6A14 | 12845534, 10823827, 11452978, 15632147 Closed in the default model.
MAR05530 | threonine [cytosol] + tryptophan [extracellular] ⇌ threonine [extracellular] + tryptophan [cytosol] | several | - | SLC7A5 or ABCA1 | 14770309, 14770310
MAR05572 | threonine [cytosol] + valine [extracellular] ⇌ threonine [extracellular] + valine [cytosol] | several | - | SLC7A5 | 14770309, 14770310
MAR05785 | Na+ [extracellular] + serine [cytosol] + threonine [extracellular] → Na+ [cytosol] + serine [extracellular] + threonine [cytosol] | several | - | SLC7A6 or SLC1A5 or SLC1A4 | 14770309, 14770310
MAR05508 | serine [cytosol] + valine [extracellular] ⇌ serine [extracellular] + valine [cytosol] | several | - | SLC7A5 | 14770309, 14770310
MAR05636 | Na+ [extracellular] + serine [extracellular] + tryptophan [cytosol] → Na+ [cytosol] + serine [cytosol] + tryptophan [extracellular] | several | - | SLC7A6 or SLC7A5 | 14770309, 14770310
MAR05665 | Na+ [extracellular] + serine [cytosol] + tryptophan [extracellular] → Na+ [cytosol] + serine [extracellular] + tryptophan [cytosol] | several | - | SLC7A6 or SLC7A5 | 14770309, 14770310
MAR05638 | Na+ [extracellular] + serine [extracellular] + tyrosine [cytosol] → Na+ [cytosol] + serine [cytosol] + tyrosine [extracellular] | several | - | SLC7A6 or SLC7A5 | 14770309, 14770310
MAR05695 | Na+ [extracellular] + serine [cytosol] + tyrosine [extracellular] → Na+ [cytosol] + serine [extracellular] + tyrosine [cytosol] | several | - | SLC7A6 | 14770309, 14770310
MAR05643 | Na+ [extracellular] + serine [extracellular] + valine [cytosol] → Na+ [cytosol] + serine [cytosol] + valine [extracellular] | several | - | SLC7A6 or SLC7A5 | 14770309, 14770310
MAR05770 | Na+ [extracellular] + serine [cytosol] + valine [extracellular] → Na+ [cytosol] + serine [extracellular] + valine [cytosol] | several | - | SLC7A6 | 14770309, 14770310
MAR05644 | Na+ [extracellular] + serine [extracellular] + threonine [cytosol] → Na+ [cytosol] + serine [cytosol] + threonine [extracellular] | several | - | SLC7A6 or SLC1A5 or SLC1A4 | 14770309, 14770310
MAR08687 | cystine [extracellular] + serine [cytosol] → cystine [cytosol] + serine [extracellular] | several | - | SLC7A9 and SLC7A6 and SLC3A1 | -
MAR06374 | H+ [extracellular] + serine [extracellular] → H+ [cytosol] + serine [cytosol] | several | - | SLC36A1 or SLC36A4 or SLC36A3 or SLC36A2 | 12748860
MAR05114 | serine [cytosol] → serine [mitochondria] | several | - | SFXN1 or SFXN3 | 30442778
MAR04468 | serine [cytosol] → serine [peroxisome] | several | - | - | - Closed in the default model.
MAR06375 | Na+ [extracellular] + serine [extracellular] → Na+ [cytosol] + serine [cytosol] | several | - | SLC6A15 or SLC38A1 or SLC38A2 or SLC38A4 or SLC6A19 or SLC6A14 | 12845534, 10823827, 11452978, 15632147 Closed in the default model.
MAR06381 | H+ [cytosol] + Na+ [extracellular] + serine [extracellular] → H+ [extracellular] + Na+ [cytosol] + serine [cytosol] | several | - | SLC38A5 or SLC38A1 or SLC38A2 or SLC38A4 or SLC6A14 | 12845534 Closed in the default model.
MAR08735 | H+ [cytosol] + 2 Na+ [extracellular] + serine [extracellular] → H+ [extracellular] + 2 Na+ [cytosol] + serine [cytosol] | several | - | SLC38A5 | -
MAR09600 | chloride [extracellular] + 2 Na+ [extracellular] + serine [extracellular] → chloride [cytosol] + 2 Na+ [cytosol] + serine [cytosol] | several | - | SLC6A9 or SLC6A14 | - Closed in the default model.
Serine Transport by B0At3 | chloride [extracellular] + Na+ [extracellular] + serine [extracellular] → chloride [cytosol] + Na+ [cytosol] + serine [cytosol] | several | - | CLTRN and SLC6A18 | - Closed in the default model.
MAR05787 | Na+ [extracellular] + threonine [extracellular] + tryptophan [cytosol] → Na+ [cytosol] + threonine [cytosol] + tryptophan [extracellular] | several | - | SLC7A6 | 14770309, 14770310
MAR05547 | threonine [cytosol] + tyrosine [extracellular] → threonine [extracellular] + tyrosine [cytosol] | several | - | SLC7A5 or SLC4A5 | 14770309, 14770310 Closed in the default model.
MAR05789 | Na+ [extracellular] + threonine [extracellular] + tyrosine [cytosol] → Na+ [cytosol] + threonine [cytosol] + tyrosine [extracellular] | several | - | SLC7A6 | 14770309, 14770310
MAR05674 | Na+ [extracellular] + threonine [cytosol] + tryptophan [extracellular] → Na+ [cytosol] + threonine [extracellular] + tryptophan [cytosol] | several | - | SLC7A6 or SLC7A5 | 14770309, 14770310
MAR05792 | Na+ [extracellular] + proline [cytosol] + threonine [extracellular] → Na+ [cytosol] + proline [extracellular] + threonine [cytosol] | several | - | SLC7A6 | 14770309, 14770310
MAR05742 | Na+ [extracellular] + proline [extracellular] + tryptophan [cytosol] → Na+ [cytosol] + proline [cytosol] + tryptophan [extracellular] | several | - | SLC7A6 | 14770309, 14770310
MAR05671 | Na+ [extracellular] + proline [cytosol] + tryptophan [extracellular] → Na+ [cytosol] + proline [extracellular] + tryptophan [cytosol] | several | - | SLC7A6 or SLC7A5 | 14770309, 14770310
MAR05744 | Na+ [extracellular] + proline [extracellular] + tyrosine [cytosol] → Na+ [cytosol] + proline [cytosol] + tyrosine [extracellular] | several | - | SLC7A6 | 14770309, 14770310
MAR05701 | Na+ [extracellular] + proline [cytosol] + tyrosine [extracellular] → Na+ [cytosol] + proline [extracellular] + tyrosine [cytosol] | several | - | SLC7A6 | 14770309, 14770310
MAR05748 | Na+ [extracellular] + proline [extracellular] + valine [cytosol] → Na+ [cytosol] + proline [cytosol] + valine [extracellular] | several | - | SLC7A6 | 14770309, 14770310
MAR05777 | Na+ [extracellular] + proline [cytosol] + valine [extracellular] → Na+ [cytosol] + proline [extracellular] + valine [cytosol] | several | - | SLC7A6 | 14770309, 14770310
MAR05749 | Na+ [extracellular] + proline [extracellular] + threonine [cytosol] → Na+ [cytosol] + proline [cytosol] + threonine [extracellular] | several | - | SLC7A6 | 14770309, 14770310
MAR04963 | glutamate [mitochondria] + proline [cytosol] → glutamate [cytosol] + proline [mitochondria] | several | - | - | 11004451, 8898903 Closed in the default model.
MAR04931 | cystine [extracellular] + glutamate [cytosol] → cystine [cytosol] + glutamate [extracellular] | several | - | SLC7A11 and SLC3A2 | 14770309, 14770310
MAR04932 | glutamate [extracellular] + H+ [extracellular] + K+ [cytosol] + 3 Na+ [extracellular] → glutamate [cytosol] + H+ [cytosol] + K+ [extracellular] + 3 Na+ [cytosol] | several | - | SLC1A3 or SLC1A6 or SLC1A1 or SLC1A2 or SLC1A7 | 14530974 Closed in the default model.
MAR05332 | ATP [cytosol] + glutamate [cytosol] + H2O [cytosol] → ADP [cytosol] + glutamate [extracellular] + H+ [cytosol] + Pi [cytosol] | several | - | SLC17A6 or SLC17A7 or SLC17A8 | - Closed in the default model.
MAR05330 | glutamate [extracellular] + Na+ [extracellular] → glutamate [cytosol] + Na+ [cytosol] | several | - | SLC1A3 or SLC1A6 or SLC1A1 or SLC1A2 or SLC1A7 or SLC6A19 or SLC25A20 | 10823827 Closed in the default model.
MAR03825 | aspartate [mitochondria] + glutamate [cytosol] + H+ [inner mitochondria] → aspartate [cytosol] + glutamate [mitochondria] + H+ [mitochondria] | several | - | SLC25A13 or SLC25A12 | 14598172, 18406340
MAR09737 | aspartate [cytosol] → aspartate [extracellular] | several | - | - | - Closed in the default model.
MAR05328 | aspartate [extracellular] + Na+ [extracellular] → aspartate [cytosol] + Na+ [cytosol] | several | - | SLC1A3 or SLC1A6 or SLC1A1 or SLC1A2 or SLC25A20 | 10823827 Closed in the default model.
MAR03863 | 3-sulfinoalanine [cytosol] + aspartate [mitochondria] ⇌ 3-sulfinoalanine [mitochondria] + aspartate [cytosol] | several | - | SLC25A13 or SLC25A12 | -
MAR03864 | 3-sulfinoalanine [mitochondria] + glutamate [cytosol] + H+ [inner mitochondria] → 3-sulfinoalanine [cytosol] + glutamate [mitochondria] + H+ [mitochondria] | several | - | SLC25A13 or SLC25A12 | -
MAR05447 | aspartate [extracellular] + H+ [extracellular] + K+ [cytosol] + 3 Na+ [extracellular] → aspartate [cytosol] + H+ [cytosol] + K+ [extracellular] + 3 Na+ [cytosol] | several | - | SLC1A3 or SLC1A6 or SLC1A1 or SLC1A2 or SLC1A7 | 14530974 Closed in the default model.
Aspartate Intake by System Asct-1 Transporter | aspartate [extracellular] + Na+ [extracellular] + proline [cytosol] → aspartate [cytosol] + Na+ [cytosol] + proline [extracellular] | several | - | SLC1A4 | 14502423, 11824937
MAR06373 | H+ [extracellular] + proline [extracellular] → H+ [cytosol] + proline [cytosol] | several | - | SLC36A1 or SLC36A4 or SLC36A3 or SLC36A2 | 12748860
MAR05125 | proline [cytosol] + H+ [inner mitochondria] → H+ [mitochondria] + proline [mitochondria] | several | - | - | 11004451 Closed in the default model.
MAR05126 | proline [mitochondria] + H+ [inner mitochondria] → H+ [mitochondria] + proline [cytosol] | several | - | - | - Closed in the default model.
Transport of L-Proline   via Proton Symport, Reversible, Lysosomal | H+ [lysosome] + proline [lysosome] ⇌ H+ [cytosol] + proline [cytosol] | several | 1.14.11.2 | SLC36A1 | 11390972, 11959859
Transport of L-Proline, Mitochondrial | proline [cytosol] → proline [mitochondria] | several | 1.5.99.8 | - | - Closed in the default model.
Hydrolysis of Glycylproline | H2O + L-Prolinylglycine ⇌ glycine + proline | cytosol | - | PEPD | 15552267
Hydrolysis of Glycylsarcosine for Uptake | H2O + Glycylsarcosine ⇌ glycine + sarcosine | cytosol | - | TPP1 | 6746633, 4778946, 7171621, 3293467
Hydrolysis of Glycylleucine | H2O + Glycylleucine ⇌ glycine + leucine | cytosol | - | DPEP1 or CNDP2 | 4074331, 964683
Hydrolysis of Prolylglycine | H2O + Glycylproline ⇌ glycine + proline | cytosol | - | PEPD | 14580160, 2317925, 18340504
Glutamate Intake by System Asct-1 Transporter | glutamate [extracellular] + Na+ [extracellular] + proline [cytosol] → glutamate [cytosol] + Na+ [cytosol] + proline [extracellular] | several | - | SLC1A4 | 14502423, 11824937
MAR05122 | glutamate [cytosol] + H+ [cytosol] → glutamate [mitochondria] + H+ [mitochondria] | several | - | SLC25A22 or SLC25A18 | 14598172, 8132483 Closed in the default model.
MAR08888 | glutamate [cytosol] → glutamate [endoplasmic reticulum] | several | - | - | - Closed in the default model.
Orotate-Glutamate Antiport | glutamate [cytosol] + orotate [extracellular] → glutamate [extracellular] + orotate [cytosol] | several | 3.1.1.31 | SLC22A7 | - Closed in the default model.
Glutamate Transport by B0At3 | chloride [extracellular] + glutamate [extracellular] + Na+ [extracellular] → chloride [cytosol] + glutamate [cytosol] + Na+ [cytosol] | several | - | CLTRN and SLC6A18 | - Closed in the default model.
MAR04875 | orotate [cytosol] ⇌ orotate [extracellular] | several | - | - | 7419607
Orotate Transporter | H+ [extracellular] + orotate [extracellular] → H+ [cytosol] + orotate [cytosol] | several | - | - | 21749716 Closed in the default model.
MAR08938 | 2 Na+ [extracellular] + proline [extracellular] → 2 Na+ [cytosol] + proline [cytosol] | several | - | SLC6A7 | - Closed in the default model.
MAR09617 | chloride [extracellular] + Na+ [extracellular] + proline [extracellular] → chloride [cytosol] + Na+ [cytosol] + proline [cytosol] | several | - | SLC6A7 | - Closed in the default model.
Transport of L-Proline by the Apical Imino Amino Acid Transporters | chloride [extracellular] + 2 Na+ [extracellular] + proline [extracellular] → chloride [cytosol] + 2 Na+ [cytosol] + proline [cytosol] | several | - | CLTRN and SLC6A20 | 19657969, 15632147, 18195088, 18400692 Closed in the default model.
MAR04982 | sarcosine [cytosol] ⇌ sarcosine [extracellular] | several | - | - | 11004451, 4684694, 5096515, 7388024
MAR08731 | sarcosine [cytosol] ⇌ sarcosine [mitochondria] | several | - | - | -
MAR03850 | sarcosine [cytosol] → sarcosine [peroxisome] | several | - | - | - Closed in the default model.
MAR05794 | Na+ [extracellular] + threonine [extracellular] + valine [cytosol] → Na+ [cytosol] + threonine [cytosol] + valine [extracellular] | several | - | SLC7A6 | 14770309, 14770310
MAR05704 | Na+ [extracellular] + threonine [cytosol] + tyrosine [extracellular] → Na+ [cytosol] + threonine [extracellular] + tyrosine [cytosol] | several | - | SLC7A6 | 14770309, 14770310
Transport of L-Threonine by Atb0 Transporter | chloride [extracellular] + 2 Na+ [extracellular] + threonine [extracellular] → chloride [cytosol] + 2 Na+ [cytosol] + threonine [cytosol] | several | - | SLC6A14 | 18195088 Closed in the default model.
MAR05779 | Na+ [extracellular] + threonine [cytosol] + valine [extracellular] → Na+ [cytosol] + threonine [extracellular] + valine [cytosol] | several | - | SLC7A6 | 14770309, 14770310
MAR05089 | valine [cytosol] → valine [extracellular] | several | - | (SLC7A8 and SLC3A2) or SLC7A2 or SLC7A5 or SLC36A1 or SLC7A1 or SLC43A1 or SLC7A7 or SLC7A3 or SLC43A2 | 12930836, 16288981, 911815, 10049700, 10574970, 11389679, 11557028, 11564694, 12824232, 14574404 Closed in the default model.
MAR05314 | Na+ [extracellular] + valine [extracellular] → Na+ [cytosol] + valine [cytosol] | several | - | SLC6A15 or SLC6A19 or SLC6A14 | 12930836, 17322374 Closed in the default model.
MAR05529 | tryptophan [cytosol] + valine [extracellular] ⇌ tryptophan [extracellular] + valine [cytosol] | several | - | SLC7A5 or ABCA1 | 14770309, 14770310
MAR05317 | Na+ [extracellular] + tryptophan [extracellular] → Na+ [cytosol] + tryptophan [cytosol] | several | - | SLC6A19 or SLC6A14 | - Closed in the default model.
MAR05080 | tryptophan [cytosol] → tryptophan [extracellular] | several | - | (SLC7A8 and SLC3A2) or SLC7A2 or SLC7A5 or SLC16A10 or SLC36A1 or SLC7A1 or SLC43A1 or SLC7A7 or SLC7A3 or SLC43A2 | 12930836, 16288981, 911815, 10049700, 10574970, 11389679, 11557028, 11564694, 12824232, 14574404 Closed in the default model.
MAR05524 | tryptophan [cytosol] + tyrosine [extracellular] ⇌ tryptophan [extracellular] + tyrosine [cytosol] | several | - | SLC7A5 | 14770309, 14770310
MAR05668 | Na+ [extracellular] + tryptophan [extracellular] + tyrosine [cytosol] → Na+ [cytosol] + tryptophan [cytosol] + tyrosine [extracellular] | several | - | SLC7A6 or SLC7A5 | 14770309, 14770310

Subsystem: Transport reactions